A KEGG organism pathway
Organism: Chitinophaga sp. XS-30 (Prokaryotes > Bacteria > Bacteroidota > Chitinophaga)
Genes are placed on KEGG's reference pathway by orthology. The organism may not use every step.

[Reactions]
* L-Tryptophan => L-Formylkynurenine. L-Tryptophan + Oxygen <=> L-Formylkynurenine (R00678, EC 1.13.11.11). Catalysed by tryptophan 2,3-dioxygenase: FW415_02700.
* 3-Hydroxy-L-kynurenine => 3-Hydroxyanthranilate. 3-Hydroxy-L-kynurenine + H2O <=> 3-Hydroxyanthranilate + L-Alanine (R02668, EC 3.7.1.3). Catalysed by kynureninase: kynU (FW415_19300).
* 3-Hydroxyanthranilate => Cinnavalininate. 2 3-Hydroxyanthranilate + 4 Oxygen <=> Cinnavalininate + 2 Superoxide + 2 Hydrogen peroxide + 2 H+ (R02670, EC 1.11.1.21). Catalysed by catalase-peroxidase: katG (FW415_14375).
* Indole-3-acetaldehyde => Indole-3-acetate. Indole-3-acetaldehyde + NAD+ + H2O <=> Indole-3-acetate + NADH + H+ (R02678, EC 1.2.1.3). Catalysed by aldehyde dehydrogenase (NAD+): FW415_05460.
* L-Formylkynurenine => Formylanthranilate. L-Formylkynurenine + H2O <=> Formylanthranilate + L-Alanine (R03936, EC 3.7.1.3). Catalysed by kynureninase: kynU.
* L-Kynurenine => Anthranilate. L-Kynurenine + H2O <=> Anthranilate + L-Alanine (R00987, EC 3.7.1.3). Catalysed by kynureninase: kynU.
* 2-Oxoadipate => Glutaryl-CoA. 2-Oxoadipate + CoA + NAD+ <=> Glutaryl-CoA + CO2 + NADH + H+ (R01933, EC 1.2.1.-). Catalysed by dihydrolipoyl dehydrogenase: lpdA (FW415_12670); 2-oxoglutarate dehydrogenase E2 component (dihydrolipoamide succinyltransferase): odhB (FW415_08290), FW415_10605.
* Glutaryl-CoA => Crotonoyl-CoA. Glutaryl-CoA + Electron-transferring flavoprotein <=> Crotonoyl-CoA + Reduced electron-transferring flavoprotein + CO2 (R02488, EC 1.3.8.6). Catalysed by glutaryl-CoA dehydrogenase: FW415_11995, FW415_12205.
* Crotonoyl-CoA => (S)-3-Hydroxybutanoyl-CoA. (S)-3-Hydroxybutanoyl-CoA <=> Crotonoyl-CoA + H2O (R03026, EC 4.2.1.17). Catalysed by enoyl-CoA hydratase: FW415_12535.
* Acetoacetyl-CoA => Acetyl-CoA. 2 Acetyl-CoA <=> CoA + Acetoacetyl-CoA (R00238, EC 2.3.1.9). Catalysed by acetyl-CoA C-acetyltransferase: FW415_10380.
* 5-Hydroxyindoleacetaldehyde => 5-Hydroxyindoleacetate. 5-Hydroxyindoleacetaldehyde + NAD+ + H2O <=> 5-Hydroxyindoleacetate + H+ + NADH (R04903, EC 1.2.1.3). Catalysed by aldehyde dehydrogenase (NAD+): FW415_05460.

[Compounds on the reference map, across all species]
Acetyl-CoA; L-Tryptophan; Anthranilate; 2-Oxoadipate; L-Kynurenine; Indolepyruvate; Acetoacetyl-CoA; Tryptamine; Indole; Glutaryl-CoA; 3-Hydroxyanthranilate; Indole-3-acetaldehyde; 5-Hydroxy-L-tryptophan; Serotonin; Crotonoyl-CoA; Indole-3-acetate; Indole-3-ethanol; N-Acetylserotonin; 7,8-Dihydroxykynurenate; (S)-3-Hydroxybutanoyl-CoA; 7,8-Dihydro-7,8-dihydroxykynurenate; 4-(2-Aminophenyl)-2,4-dioxobutanoate; Melatonin; 4-Hydroxy-2-quinolinecarboxylic acid; 2-Aminophenol; 2-Aminophenoxazin-3-one; N-Acetylisatin; 2-Aminomuconate; N-Acetylindoxyl; Xanthurenic acid; (Indol-3-yl)acetamide; L-Formylkynurenine; 2,3-Dihydroxyindole; Indole-3-acetaldehyde oxime; 3-Indoleacetonitrile; 3-Hydroxy-L-kynurenine; (Indol-3-yl)glycolaldehyde; gamma-Oxalocrotonate; 2-Formylaminobenzaldehyde; Quinolinate; 2-Aminomuconate semialdehyde; 2-Amino-3-carboxymuconate semialdehyde; 5-Hydroxyindoleacetaldehyde; 5-Hydroxyindoleacetate; 3-Hydroxykynurenamine; 4,8-Dihydroxyquinoline; 5-Hydroxykynurenamine; 4,6-Dihydroxyquinoline; Cinnavalininate; 5-(3'-Carboxy-3'-oxopropenyl)-4,6-dihydroxypicolinate; Formyl-N-acetyl-5-methoxykynurenamine; 6-Hydroxymelatonin; 3-Methylindolepyruvate; 4-(2-Amino-3-hydroxyphenyl)-2,4-dioxobutanoate; 5-Hydroxyindolepyruvate; Formyl-5-hydroxykynurenamine; 5-Hydroxy-N-formylkynurenine; 5-Hydroxykynurenine; 4-(2-Amino-5-hydroxyphenyl)-2,4-dioxobutanoate; Formylanthranilate; 5-(2'-Formylethyl)-4,6-dihydroxypicolinate; 5-(2'-Carboxyethyl)-4,6-dihydroxypicolinate; 5-(3'-Carboxy-3'-oxopropyl)-4,6-dihydroxypicolinate; Indoxyl; 5-Methoxytryptamine; 5-Methoxyindoleacetate; 6-Hydroxykynurenate; 8-Methoxykynurenate; 3-Methoxyanthranilate; 5-Hydroxyindoleacetylglycine; 3-Methyldioxyindole; 2-Formaminobenzoylacetate; Glucobrassicin; N-Methylserotonin; N-Methyltryptamine; Skatole; Picolinic acid; Indolylmethylthiohydroximate; Indolylmethyl-desulfoglucosinolate; S-(Indolylmethylthiohydroximoyl)-L-cysteine; N-Hydroxyl-tryptamine; (R)-(Indol-3-yl)lactate; 2-Oxoindole-3-acetate; Didemethylasterriquinone D

This pathway is Tryptophan metabolism - Chitinophaga sp. XS-30.
KEGG pathway chit00380
Class: Metabolism > Amino acid metabolism

[Related pathways]
* Glycolysis / Gluconeogenesis; Benzoate degradation; Phenylalanine, tyrosine and tryptophan biosynthesis; Aminobenzoate degradation; Nicotinate and nicotinamide metabolism
